One subsystem of Path2Models BMID000000140524, a genome-scale metabolic model of Chitinophaga pinensis (strain ATCC 43595 / DSM 2588 / NCIB 11800 / UQM 2034): 3 reactions and 15 genes.
The model assigns no subsystems; reactions are grouped by the KEGG pathway of their KEGG reaction, so a group may be only a fragment of its pathway. Arrows are two-way because the pipeline did not curate directions.

- H(+) + beta-D-glucose 6-phosphate(2-) + ADP <-> ATP + D-glucopyranose in the intracellular. ATP:D-glucose 6-phosphotransferase (EC 2.7.1.1, 2.7.1.2), encoded by Cpin_2424 or Cpin_6562.
- 2 H(+) + NADH(2-) + flavin mononucleotide <-> FMNH2 + NAD(+) in the intracellular. FMNH2:NAD+ oxidoreductase (EC 1.5.1.-, 1.5.1.29, 1.5.1.39, 1.5.1.41, 1.5.1.42), encoded by MetaCyc_GHYR_1563_MONOMER or MetaCyc_GHYR_2774_MONOMER or MetaCyc_GHYR_3508_MONOMER or MetaCyc_GHYR_3715_MONOMER or MetaCyc_GHYR_4022_MONOMER or MetaCyc_GHYR_4338_MONOMER or MetaCyc_GHYR_4423_MONOMER or MetaCyc_GHYR_5299_MONOMER or MetaCyc_GHYR_5581_MONOMER.
- 2 H(+) + flavin mononucleotide + NADPH <-> FMNH2 + NADP(+) in the intracellular. FMNH2:NADP+ oxidoreductase (EC 1.5.1.-, 1.5.1.29, 1.5.1.38, 1.5.1.39), encoded by MetaCyc_GHYR_126_MONOMER or MetaCyc_GHYR_509_MONOMER or MetaCyc_GHYR_3426_MONOMER or MetaCyc_GHYR_4156_MONOMER.

Genes: Cpin_2424, Cpin_6562, MetaCyc_GHYR_1563_MONOMER, MetaCyc_GHYR_2774_MONOMER, MetaCyc_GHYR_3508_MONOMER, MetaCyc_GHYR_3715_MONOMER, MetaCyc_GHYR_4022_MONOMER, MetaCyc_GHYR_4338_MONOMER, MetaCyc_GHYR_4423_MONOMER, MetaCyc_GHYR_5299_MONOMER, MetaCyc_GHYR_5581_MONOMER, MetaCyc_GHYR_126_MONOMER, MetaCyc_GHYR_509_MONOMER, MetaCyc_GHYR_3426_MONOMER, MetaCyc_GHYR_4156_MONOMER

Subsystem: Butirosin and neomycin biosynthesis